Lactobacillus salivarius strain KLA005 (Tjmoutinho/Lactobacillus): Vitamin B6 metabolism
Organism: Ligilactobacillus salivarius
7 reactions and 5 genes.
The model file names no subsystems; reactions are grouped by the subsystem or pathway that their identifiers have in BiGG, VMH, KEGG or MetaCyc, so a group may be only a fragment of its pathway.

reaction | equation | compartment | EC | gene rule | PMID
rxn01331_c: D-erythrose 4-phosphate:NAD+ oxidoreductase | H2O + NAD + D-Erythrose4-phosphate → NADH + 2 H+ + 4-Phosphoerythronate | cytosol | 1.2.1.72 | 1624__SBML_DOTeSBML_DOT__peg_._852 | -
rxn00124_c: ATP:pyridoxal 5'-phosphotransferase | ATP + Pyridoxal ⇌ ADP + Pyridoxal phosphate + H+ | cytosol | 2.7.1.35 | 1624__SBML_DOTeSBML_DOT__peg_._544 or 1624__SBML_DOTeSBML_DOT__peg_._1020 | -
rxn03446_c: O-Phospho-4-hydroxy-L-threonine phospho-lyase (adding water) | H2O + 4-(Phosphonooxy)-threonine → Phosphate + 4-Hydroxy-L-threonine | cytosol | 4.2.3.1 | 1624__SBML_DOTeSBML_DOT__peg_._1017 | -
rxn01396_c: ATP:pyridoxine 5'-phosphotransferase | ATP + Pyridoxol ⇌ ADP + H+ + Pyridoxine phosphate | cytosol | 2.7.1.-, 2.7.1.35 | 1624__SBML_DOTeSBML_DOT__peg_._544 or 1624__SBML_DOTeSBML_DOT__peg_._1020 | -
rxn01807_c: ATP:pyridoxal 5'-phosphotransferase | ATP + PM ⇌ ADP + H+ + Pyridoxamine phosphate | cytosol | 2.7.1.35 | 1624__SBML_DOTeSBML_DOT__peg_._544 or 1624__SBML_DOTeSBML_DOT__peg_._1020 | -
rxn03445_c: O-Phospho-4-hydroxy-L-threonine:2-oxoglutarate aminotransferase | 2-Oxoglutarate + 4-(Phosphonooxy)-threonine ⇌ L-Glutamate + 2-Oxo-3-hydroxy-4-phosphobutanoate | cytosol | 2.6.1.52 | 1624__SBML_DOTeSBML_DOT__peg_._985 | -
rxn05144_c: Pyridoxal 5-phosphate synthase | L-Glutamine + Glyceraldehyde3-phosphate + D-Ribulose5-phosphate → 3 H2O + Phosphate + Pyridoxal phosphate + L-Glutamate + H+ | cytosol | - | - | -

Genes: 1624__SBML_DOTeSBML_DOT__peg_._852, 1624__SBML_DOTeSBML_DOT__peg_._544, 1624__SBML_DOTeSBML_DOT__peg_._1020, 1624__SBML_DOTeSBML_DOT__peg_._1017, 1624__SBML_DOTeSBML_DOT__peg_._985